2702.336 (emmamglass/Gardnerella_Pangenome): Transport
Organism: Gardnerella vaginalis
42 reactions.
The model file names no subsystems; reactions are grouped by the subsystem or pathway that their identifiers have in BiGG, VMH, KEGG or MetaCyc, so a group may be only a fragment of its pathway.

reaction | equation | compartment | EC | gene rule | PMID
rxn05468_c: Trans-Rxnavi-26568.Ce | O2 [extracellular] ⇌ O2 [cytosol] | several | - | - | -
rxn13752_c: Tetrathionate Reductase | Tetrathionate [extracellular] + methymenaquinol 7 [extracellular] ⇌ methylmenaquinone 7 [cytosol] + 2 H2S2O3 [cytosol] | several | - | - | -
rxn13679_c: Co(III) Reductase: S. oneidensis | methymenaquinol 7 [extracellular] + 2 Co3+ [extracellular] ⇌ 2 H+ [cytosol] + 2 Co2+ [cytosol] + methylmenaquinone 7 [cytosol] | several | - | - | -
rxn08241_c: cobalt (Co+2) transport via diffusion (extracellular to periplasm) | Co2+ [extracellular] ⇌ Co2+ [cytosol] | several | - | - | -
rxn13734_c: Nitrite Reductase | Nitrite [extracellular] + H+ [extracellular] + 3 methymenaquinol 7 [extracellular] ⇌ 2 H2O [cytosol] + NH3 [cytosol] + 3 methylmenaquinone 7 [cytosol] | several | 1.7.2.2 | - | -
rxn45866_c: ADP:ATP exchange | Phosphate [extracellular] ⇌ ATP [cytosol] + ADP [cytosol] + Phosphate [cytosol] | several | - | - | -
rxn34424_c: Ferric Iron Updtake (Oxidizing), Plasma Membrane | 4 H+ [extracellular] + 4 Fe2+ [extracellular] + O2 [extracellular] ⇌ 4 fe3 [cytosol] + 2 H2O [cytosol] | several | - | - | -
rxn08185_c: calcium (Ca+2) transport out via proton antiport (periplasm) | Ca2+ [extracellular] + H+ [extracellular] ⇌ Ca2+ [cytosol] + H+ [cytosol] | several | 2.A.19.-.- | - | -
rxn08982_c: sodium proton antiporter (H:NA is 1.5) (periplasm) | 2 Na+ [extracellular] + 3 H+ [extracellular] ⇌ 2 Na+ [cytosol] + 3 H+ [cytosol] | several | - | - | -
rxn05618_c: manganese transport in via proton symport | Mn2+ [extracellular] + H+ [extracellular] ⇌ Mn2+ [cytosol] + H+ [cytosol] | several | 2.A.55.-.- | - | -
rxn11318_c: rxn11318 | 4MOP [extracellular] ⇌ 4MOP [cytosol] | several | - | - | -
rxn44825_c: Cotransport of L-histidine and H+ | 2 L-Histidine [extracellular] + 2 H+ [extracellular] ⇌ 2 H+ [cytosol] + 2 L-Histidine [cytosol] | several | - | - | -
rxn41398_c: electrogenic potassium:proton antiport | K+ [extracellular] + 2 H+ [extracellular] ⇌ K+ [cytosol] + 2 H+ [cytosol] | several | - | - | -
rxn08921_c: magnesium (Mg+2) transport in/out via proton antiport (periplasm) | 2 H+ [extracellular] + Mg [extracellular] ⇌ 2 H+ [cytosol] + Mg [cytosol] | several | - | - | -
rxn32642_c: Intracellular_FADH2_transport | FADH2 [extracellular] ⇌ FADH2 [cytosol] | several | - | - | -
rxn09640_c: Squalene-2,3-epoxide endoplamic reticular transport | Squalene 2,3-oxide [extracellular] ⇌ Squalene 2,3-oxide [cytosol] | several | - | - | -
rxn34247_c: Nadh Transport, Glyoxysome | H+ [extracellular] ⇌ NADH [cytosol] + H+ [cytosol] | several | - | - | -
rxn31585_c: Light_rxn_2 | 3 ADP [cytosol] + 3 Phosphate [extracellular] + 14 H+ [extracellular] ⇌ 3 H2O [cytosol] + 3 ATP [cytosol] + 11 H+ [cytosol] | several | - | - | -
rxn11317_c: 3Mop Reversible Trasport | 3MOP [extracellular] ⇌ 3MOP [cytosol] | several | - | - | -
rxn13121_c: Transport of dethiobiotin, mitochondrial | Dethiobiotin [extracellular] ⇌ Dethiobiotin [cytosol] | several | - | - | -
rxn08233_c: Chloride/Proton Antiport | 2 Cl- [extracellular] + H+ [extracellular] ⇌ H+ [cytosol] + 2 Cl- [cytosol] | several | - | - | -
rxn13096_c: Mitochondrial thiamine pyrophosphate carrier 1 | TPP [extracellular] ⇌ TPP [cytosol] | several | - | - | -
rxn47074_c: Cotransport of L-cysteine and H+ | 2 H+ [extracellular] + 2 L-Cysteine [extracellular] ⇌ 2 H+ [cytosol] + 2 L-Cysteine [cytosol] | several | - | - | -
rxn09865_c: aspartate-glutamate peroxisomal shuttle | L-Glutamate [extracellular] + L-Aspartate [extracellular] ⇌ L-Glutamate [cytosol] + L-Aspartate [cytosol] | several | - | - | -
rxn05241_c: L-Isoleucine Transport In Via Sodium Symport | L-Isoleucine [extracellular] + Na+ [extracellular] ⇌ L-Isoleucine [cytosol] + Na+ [cytosol] | several | - | - | -
rxn42058_c: Cotransport of L-glycine and H+ | 2 Glycine [extracellular] + 2 H+ [extracellular] ⇌ 2 Glycine [cytosol] + 2 H+ [cytosol] | several | - | - | -
rxn10577_c: Nitrogen exchange, diffusion | N2 [extracellular] ⇌ N2 [cytosol] | several | - | - | -
rxn09679_c: Galactose Transporter | D-Glucose [extracellular] ⇌ D-Glucose [cytosol] | several | - | - | -
rxn47859_c: Cotransport of L-alanine and H+ | 2 L-Alanine [extracellular] + 2 H+ [extracellular] ⇌ 2 L-Alanine [cytosol] + 2 H+ [cytosol] | several | - | - | -
rxn09306_c: L-threonine  via sodium symport (periplasm) | L-Threonine [extracellular] + Na+ [extracellular] ⇌ L-Threonine [cytosol] + Na+ [cytosol] | several | - | - | -
rxn46214_c: Cotransport of L-leucine and H+ | 2 H+ [extracellular] + 2 L-Leucine [extracellular] ⇌ 2 H+ [cytosol] + 2 L-Leucine [cytosol] | several | - | - | -
rxn05508_c: Trans-Rxnbwi-115637.Ce.Maizeexp.Asn_Asn | H+ [extracellular] + L-Asparagine [extracellular] ⇌ H+ [cytosol] + L-Asparagine [cytosol] | several | - | - | -
rxn05242_c: L-Valine Transport In Via Sodium Symport | L-Valine [extracellular] + Na+ [extracellular] ⇌ L-Valine [cytosol] + Na+ [cytosol] | several | - | - | -
rxn27379_c: sodium independent glutamine/arginine exchange | L-Arginine [extracellular] + L-Glutamine [extracellular] ⇌ L-Arginine [cytosol] + L-Glutamine [cytosol] | several | - | - | -
rxn05221_c: Na+/Proline-L Symporter | L-Proline [extracellular] + Na+ [extracellular] ⇌ L-Proline [cytosol] + Na+ [cytosol] | several | - | - | -
rxn09339_c: L-tyrosine transport via diffusion (extracellular to periplasm) | L-Tyrosine [extracellular] ⇌ L-Tyrosine [cytosol] | several | - | - | -
rxn08856_c: L-lysine transport via diffusion (extracellular to periplasm) | L-Lysine [extracellular] ⇌ L-Lysine [cytosol] | several | - | - | -
rxn42988_c: Cotransport of L-serine and H+ | 2 L-Serine [extracellular] + 2 H+ [extracellular] ⇌ 2 L-Serine [cytosol] + 2 H+ [cytosol] | several | - | - | -
rxn05222_c: tryptophan uptake | L-Tryptophan [extracellular] ⇌ L-Tryptophan [cytosol] | several | - | - | -
rxn47471_c: Cotransport of L-methionine and H+ | 2 L-Methionine [extracellular] + 2 H+ [extracellular] ⇌ 2 L-Methionine [cytosol] + 2 H+ [cytosol] | several | - | - | -
rxn40745_c: Cotransport of L-phenylalanine and H+ | 2 L-Phenylalanine [extracellular] + 2 H+ [extracellular] ⇌ 2 L-Phenylalanine [cytosol] + 2 H+ [cytosol] | several | - | - | -
rxn05625_c: Nitrite Transport In Via Proton Symport, Reversible | Nitrite [extracellular] + H+ [extracellular] ⇌ H+ [cytosol] + Nitrite [cytosol] | several | - | - | -